A KEGG organism pathway
Organism: Bombus bifarius (two-form bumblebee) (Eukaryotes > Animals > Insects > Hymenoptera)
Genes are placed on KEGG's reference pathway by orthology. The organism may not use every step.

Reactions:
- Sulfate => Adenylyl sulfate. ATP + Sulfate <=> Diphosphate + Adenylyl sulfate (R00529, EC 2.7.7.4). Catalysed by 3'-phosphoadenosine 5'-phosphosulfate synthase: Papss (117211438), 117216924.
- Adenylyl sulfate => 3'-Phosphoadenylyl sulfate. ATP + Adenylyl sulfate <=> ADP + 3'-Phosphoadenylyl sulfate (R00509, EC 2.7.1.25). Catalysed by 3'-phosphoadenosine 5'-phosphosulfate synthase: Papss, 117216924.

This pathway is Sulfur cycle - Bombus bifarius (two-form bumblebee).
KEGG pathway bbif01320
Class: Pathway map
